Pathway: Sulfur relay system - Escherichia coli O152:H28 SE11 (commensal)
KEGG pathway ecy04122
Organism: Escherichia coli O152:H28 SE11 (commensal) (Prokaryotes > Bacteria > Enterobacteria > Escherichia)
Derived from the reference map by orthology, which does not show that the pathway is active here.
Class: Genetic Information Processing > Folding, sorting and degradation

## Interactions and regulation (reference wiring, genes placed by orthology)
Key: -> activation, -| inhibition, => induced expression, =| repressed expression, --- binding, -+- dissociation, ..> indirect effect, -/- lost interaction, ... state change.
ECSE_2816 [iscS] -> ECSE_2807 [TST]
ECSE_2816 [iscS] -> ECSE_3738 [tusA]
ECSE_3738 [tusA] -> ECSE_3606 [tusD]
ECSE_3606 [tusD] -> ECSE_3605 [tusC]; ECSE_1031 [tusE]
ECSE_1031 [tusE] -> ECSE_1199 [mnmA] (binding/association)
ECSE_0838 [moaD] --- ECSE_0884 [moeB]
ECSE_0838 [moaD] -> ECSE_0839 [MOCS2B]
ECSE_1928 [ynjE] is linked to ECSE_2816 [iscS] (relation type not given)
ECSE_2816 [iscS] -> ECSE_0884 [moeB]
ECSE_3604 [tusB] -> ECSE_3605 [tusC]
ECSE_2816 [iscS] -> ECSE_0445 [thiI]
ECSE_0445 [thiI] --- ECSE_4280 [thiF]
ECSE_4279 [thiS] -> ECSE_4280 [thiF]

## Genes
ECSE_2816: putative aminotransferase [K04487; EC 2.8.1.7]
ECSE_2807: 3-mercaptopyruvate sulfurtransferase [K01011; EC 2.8.1.1, 2.8.1.2]
ECSE_3738: conserved hypothetical protein [K04085; EC 2.8.1.-]
ECSE_3604: conserved hypothetical protein [K07237]
ECSE_3605: conserved hypothetical protein [K07236]
ECSE_3606: conserved hypothetical protein [K07235; EC 2.8.1.-]
ECSE_1031: putative sulfite reductase [K11179; EC 2.8.1.-]
ECSE_1199: tRNA (5-methylaminomethyl-2-thiouridylate)-methyltransferase [K00566; EC 2.8.1.13]
ECSE_0839: molybdopterin biosynthesis protein E [K03635; EC 2.8.1.12]
ECSE_0835: molybdopterin biosynthesis protein A [K03639; EC 4.1.99.22]
ECSE_0838: molybdopterin biosynthesis protein D [K03636]
ECSE_1928: putative thiosulfate sulfur transferase [K21028; EC 2.8.1.11]
ECSE_0884: molybdopterin biosynthesis protein MoeB [K21029; EC 2.7.7.80]
ECSE_0837: molybdopterin biosynthesis protein C [K03637; EC 4.6.1.17]
ECSE_0009: molybdopterin biosynthesis protein [K03831; EC 2.7.7.75]
ECSE_0836: molybdopterin biosynthesis protein B [K03638; EC 2.7.7.75]
ECSE_0445: thiamine biosynthesis protein ThiI [K03151; EC 2.8.1.4]
ECSE_4279: sulfur carrier protein ThiS [K03154]
ECSE_4280: thiamine biosynthesis adenylyltransferase ThiF [K03148; EC 2.7.7.73]
